Pathway: Non-homologous end-joining - Diaphorobacter sp. JS3050
KEGG pathway dij03450
Organism: Diaphorobacter sp. JS3050 (Prokaryotes > Bacteria > Betaproteobacteria > Diaphorobacter)
Derived from the reference map by orthology, which does not show that the pathway is active here.
Only part of this genome's gene assignments is listed here.
Class: Genetic Information Processing > Replication and repair

Nonhomologous end joining (NHEJ) eliminates DNA double-strand breaks (DSBs) by direct ligation. NHEJ involves binding of the KU heterodimer to double-stranded DNA ends, recruitment of DNA-PKcs (MRX complex in yeast), processing of ends, and recruitment of the DNA ligase IV (LIG4)-XRCC4 complex, which brings about ligation. A recent study shows that bacteria accomplish NHEJ using just two proteins (Ku and DNA ligase), whereas eukaryotes require many factors. NHEJ repairs DSBs at all stages of the cell cycle, bringing about the ligation of two DNA DSBs without the need for sequence homology, and so is error-prone.

Genes:
  ligD (HND92_07395): bifunctional non-homologous end joining protein LigD [K01971; EC 6.5.1.1]
